uracil degradation I (reductive) in an organism or community that the file does not name
Subsystem of Soybean_GSMM (LucianaMartins26/DielModels), a genome-scale metabolic model of an organism or community that the file does not name. It holds 3 reactions and 7 genes.
The model file names no subsystems; reactions are grouped by the subsystem or pathway that their identifiers have in BiGG, VMH, KEGG or MetaCyc, so a group may be only a fragment of its pathway.

reaction | equation | compartment | EC | gene rule | PMID
1.3.1.2-RXN_c: 5,6-Dihydrouracil:NADP+ oxidoreductase | NADPH + H+ + uracil -> 5,6-dihydrouracil + NADP+ | cytosol | - | GN7V-46185 or GN7V-64451 | -
DIHYDROPYRIMIDINASE-RXN_c: 5,6-Dihydrouracil amidohydrolase | 5,6-dihydrouracil + H2O -> 3-ureidopropionate + H+ | cytosol | - | GN7V-58556 or GN7V-46360 or GN7V-46313 or GN7V-58484 | -
BETA-UREIDOPROPIONASE-RXN_c: N-Carbamoyl-beta-alanine amidohydrolase | 3-ureidopropionate + 2 H+ + H2O -> ammonium + β-alanine + CO2 | cytosol | - | GN7V-46576 | -

Genes: GN7V-46185, GN7V-64451, GN7V-46576, GN7V-58556, GN7V-46360, GN7V-46313, GN7V-58484